NL_bin_36_pep (JianfengLiu1/Biohydrogen_GEMs_iMeta): Folate biosynthesis
Organism: an organism or community that the file does not name
3 reactions.
The model file names no subsystems; reactions are grouped by the subsystem or pathway that their identifiers have in BiGG, VMH, KEGG or MetaCyc, so a group may be only a fragment of its pathway.

1. 5,6,7,8-Tetrahydrofolate:NAD+ oxidoreductase, EC 1.5.1.3
   Folate + 2 H+ + 2 Nicotinamide adenine dinucleotide - reduced => 2 Nicotinamide adenine dinucleotide + 5,6,7,8-Tetrahydrofolate  (cytosol)
   KEGG R00937; MetaNetX MNXR104809

2. Dihydropteroate synthase
   2 Amino 4 hydroxy 6 hydroxymethyl 7 8 dihydropteridine + 4-Aminobenzoate => Dihydropteroate + H2O  (cytosol)

3. PABB, EC 2.6.1.85
   Chorismate + Ammonium => 4-amino-4-deoxychorismate + H2O  (cytosol)